The Consensus Genome-Scale Metabolic Model of Yeast (hongzhonglu/digital_cell_course): genome-scale metabolic model of Saccharomyces cerevisiae S288C
File BY4741_Unstressed_1784042189_BY22.xml in the GitHub repository hongzhonglu/digital_cell_course.

The model has 2840 reactions, 2229 metabolites and 750 genes. Metabolites by compartment: cytoplasm 708, extracellular 276, endoplasmic reticulum membrane 235, mitochondrion 207, mitochondrial membrane 137, lipid particle 124, endoplasmic reticulum 98, cell envelope 89, vacuolar membrane 78, nucleus 77, Golgi membrane 62, Golgi 59, peroxisome 42, vacuole 37.

Subsystems (reactions, genes):
- Exchange reaction: 273, 0
- Glycerophospholipid metabolism: 272, 17
- Glycerolipid metabolism: 246, 22
- Transport [c, e]: 193, 84
- SLIME reaction: 188, 0
- Inositol phosphate metabolism: 142, 15
- Transport [c, m]: 103, 21
- Sphingoglycolipid metabolism: 90, 4
- Transport [erm, lp]: 78, 0
- Transport [c, erm]: 72, 3
- Purine metabolism: 63, 41
- Transport [ce, erm]: 52, 1
- Transport [c, n]: 49, 0
- Pyrimidine metabolism: 44, 31
- Transport [er, g]: 40, 0
- Transport [erm, vm]: 40, 0
- Transport [c, lp]: 34, 0
- Transport [c, v]: 33, 12
- Transport [erm, gm]: 32, 2
- Transport [c, ce]: 31, 8
- Transport [erm, mm]: 30, 0
- Glycine, serine and threonine metabolism: 27, 22
- Transport [c, er]: 27, 3
- Biosynthesis of unsaturated fatty acids: 27, 8
- Glycolysis / gluconeogenesis: 26, 42
- Transport [c, p]: 26, 0
- tRNA metabolism: 25, 25
- Cysteine and methionine metabolism: 23, 24
- Fatty acid biosynthesis: 23, 10
- Valine, leucine and isoleucine metabolism: 22, 11
- Arginine and proline metabolism: 20, 12
- Steroid biosynthesis: 19, 14
- Phenylalanine, tyrosine and tryptophan biosynthesis: 18, 13
- Transport [c, g]: 15, 3
- Transport [c, mm]: 15, 1
- Riboflavin metabolism: 14, 14
- Folate biosynthesis: 13, 9
- Sulfur metabolism: 13, 12
- Pentose phosphate pathway: 13, 19
- Citrate cycle (TCA cycle): 13, 22
- Transport [c, vm]: 13, 0
- Porphyrin and chlorophyll metabolism: 12, 15
- Pyruvate metabolism: 12, 15
- Fatty acid ester pathway: 12, 16
- Histidine metabolism: 11, 8
- Tryptophan metabolism: 11, 11
- N-glycan biosynthesis: 11, 21
- Oxidative phosphorylation: 11, 54
- Starch and sucrose metabolism: 10, 25
- Alanine, aspartate and glutamate metabolism: 10, 12
- Thiamine metabolism: 10, 6
- Nicotinate and nicotinamide metabolism: 10, 13
- Dipeptidases: 10, 2
- Lysine metabolism: 9, 13
- Pantothenate and coa biosynthesis: 9, 10
- Sphingolipid metabolism: 9, 4
- Arginine biosynthesis: 9, 7
- Tyrosine metabolism: 9, 7
- Terpenoid backbone biosynthesis: 9, 9
- Glutathione metabolism: 9, 16
- Growth: 9, 0
- Complex alcohol metabolism: 8, 9
- Glyoxylate and dicarboxylate metabolism: 8, 4
- Transport [erm, n]: 8, 0
- Transport [vm, gm]: 8, 0
- Transport [vm, ce]: 8, 0
- Amino sugar and nucleotide sugar metabolism: 7, 9
- Alternate carbon metabolism: 7, 3
- Vitamin b6 metabolism: 6, 2
- One carbon pool by folate: 6, 4
- Arachidonic acid metabolism: 6, 1
- Transport [c, gm]: 6, 0
- Fructose and mannose metabolism: 5, 5
- Galactose metabolism: 5, 2
- Nitrogen metabolism: 5, 1
- Transport [p, m]: 5, 0
- Phenylalanine metabolism: 4, 7
- Beta-alanine metabolism: 4, 3
- Transport [erm, er]: 4, 0
- Transport [m, mm]: 4, 2
- Ubiquinone and other terpenoid-quinone biosynthesis: 3, 0
- Glycosylphosphatidylinositol (gpi)-anchor biosynthesis: 3, 3
- C5-branched dibasic acid metabolism: 3, 2
- Pentose and glucuronate interconversions: 3, 0
- Biotin metabolism: 2, 1
- Butanoate metabolism: 2, 3
- Fatty acid degradation: 2, 1
- Superoxide metabolism: 2, 2
- Lipoic acid metabolism: 2, 1
- Taurine and hypotaurine metabolism: 2, 0
- Propanoate metabolism: 1, 0
- Transport [m, v]: 1, 2
- Cellular response to anaerobic conditions: 1, 1

Biomass reaction biomass pseudoreaction: 55.3 ATP + 55.3 H2O + lipid + protein + carbohydrate + RNA + DNA + cofactor + ion => 55.3 ADP + biomass + 55.3 H+ + 55.3 phosphate